One subsystem of Pseudomonas_aeruginosa_PAO1_SEED_model (yw595/SEED), a genome-scale metabolic model of Pseudomonas aeruginosa PAO1: 5 reactions and 5 genes.
The model file names no subsystems; reactions are grouped by the subsystem or pathway that their identifiers have in BiGG, VMH, KEGG or MetaCyc, so a group may be only a fragment of its pathway.

1. dTTP:alpha-D-glucose-1-phosphate thymidylyltransferase, EC 2.7.7.33
   Glucose-1-phosphate + TTP <-> PPi + dTDPglucose  (cytosol)
   Genes: rmlA

2. dTDPglucose 4,6-hydro-lyase, EC 4.2.1.46
   dTDPglucose -> H2O + dTDP-4-oxo-6-deoxy-D-glucose  (cytosol)
   Genes: rmlB

3. dTDP-4-dehydro-6-deoxy-D-glucose 3,5-epimerase, EC 5.1.3.13
   dTDP-4-oxo-6-deoxy-D-glucose <-> dTDP-4-oxo-L-rhamnose  (cytosol)
   Genes: rmlC

4. dTDP-6-deoxy-L-mannose:NADP+ 4-oxidoreductase, EC 1.1.1.133
   NADP + dTDP-rhamnose <-> NADPH + H+ + dTDP-4-oxo-L-rhamnose  (cytosol)
   Genes: rmlD

5. ATP:D-glucose 6-phosphotransferase, EC 2.7.1.2
   ATP + D-Glucose <-> ADP + D-glucose-6-phosphate  (cytosol)
   Genes: glk

Subsystem: Streptomycin biosynthesis